Male whole body metabolic reconstruction, Harvetta. (Digital-Metabolic-Twin-Centre/gpuGEM): Transport, peroxisomal (part 2 of 6)
Organism: Homo sapiens
1258 reactions and 10 genes.

204. "Transport of FADH2, Peroxisomal" (Kidney_FADH2tx)
   FADH [cytosol] <=> FADH [compartment x]
   MetaNetX MNXR99212

205. "Transport of FAD, Peroxisomal" (Kidney_FADtx)
   FAD [cytosol] <=> FAD [compartment x]
   MetaNetX MNXR99217

206. "Lipid, Flip-Flop Intracellular Transport" (Kidney_FRDPtr)
   Farnesyl pyrophosphate [compartment x] <=> Farnesyl pyrophosphate [endoplasmic reticulum]
   MetaNetX MNXR99646

207. "Transport of Glycine, Passive, Peroxisomal" (Kidney_GLYtp)
   Glycine [cytosol] <=> Glycine [compartment x]
   MetaNetX MNXR100371

208. Transport of Trans-Hexadec-2-Enoyl Coenzyme A (Kidney_HDD2COAtx)
   (2E)-Hexadecenoyl-CoA [cytosol] <=> (2E)-Hexadecenoyl-CoA [compartment x]
   MetaNetX MNXR100584

209. Hydroxymethylglutaryl Coenzyme A Reversible Peroxisomal Transport (Kidney_HMGCOAtx)
   3-Hydroxy-3-methylglutaryl-CoA [cytosol] <=> 3-Hydroxy-3-methylglutaryl-CoA [compartment x]
   MetaNetX MNXR100661

210. Hypoxanthine Diffusion in Peroxisome (Kidney_HXANtx)
   Hypoxanthine [cytosol] => Hypoxanthine [compartment x]
   MetaNetX MNXR100749

211. "Isopentenyl Diphosphate Transport, Peroxisomal" (Kidney_IPDPtx)
   Isopentenyl pyrophosphate [compartment x] <=> Isopentenyl pyrophosphate [cytosol]
   MetaNetX MNXR100876

212. Sodium Transport via Diffusion (Perioxisome) (Kidney_NAtx)
   Sodium [cytosol] <=> Sodium [compartment x]
   MetaNetX MNXR101804

213. "Transport of Ammonium ion, Peroxisomal " (Kidney_NH4tp)
   Ammonia [cytosol] <=> Ammonia [compartment x]
   MetaNetX MNXR101950

214. Fatty Acid Intracellular Transport (Kidney_NRVNCCOAtx)
   Nervonyl CoA [cytosol] <=> Nervonyl CoA [compartment x]
   MetaNetX MNXR102020

215. "Transport of Oxygen, Peroxisomal" (Kidney_O2tp)
   Oxygen [cytosol] <=> Oxygen [compartment x]
   MetaNetX MNXR102090

216. Fatty Acid Intracellular Transport (Kidney_ODECOAtx)
   Oleoyl-CoA [cytosol] <=> Oleoyl-CoA [compartment x]
   MetaNetX MNXR102156

217. "Phosphate Transporter, Peroxisome" (Kidney_PItx)
   Phosphate [cytosol] <=> Phosphate [compartment x]
   MetaNetX MNXR102871

218. "Diphosphate Transporter, Peroxisome" (Kidney_PPItx)
   Pyrophosphate [cytosol] <=> Pyrophosphate [compartment x]
   MetaNetX MNXR103112

219. "Transport of Pristanic Acid, Peroxisomal" (Kidney_PRISTtx)
   Pristanic acid [compartment x] <=> Pristanic acid [cytosol]
   MetaNetX MNXR103185

220. "Transport of Sarcosine, Peroxisomal" (Kidney_SARCStp)
   Sarcosine [cytosol] => Sarcosine [compartment x]
   MetaNetX MNXR104273

221. Sterol Carrier Protein 2 (Kidney_SCP22x)
   "4,8 Dimethylnonanoyl Coenzyme A" [cytosol] <=> "4,8 Dimethylnonanoyl Coenzyme A" [compartment x]
   Genes: SCP2
   MetaNetX MNXR104294

222. "Succinate Transporter, Peroxisome" (Kidney_SUCCtp)
   Succinic acid [cytosol] <=> Succinic acid [compartment x]
   MetaNetX MNXR104619

223. Bile Acid Intracellular Transport (Kidney_TCHOLAtx)
   Taurocholic acid [compartment x] <=> Taurocholic acid [cytosol]
   MetaNetX MNXR104745

224. "Lipid, Flip-Flop Intracellular Transport" (Kidney_THCHOLSTOICtm)
   "3a,7a,12a-Trihydroxy-5b-cholestanoic acid" [mitochondrion] <=> "3a,7a,12a-Trihydroxy-5b-cholestanoic acid" [compartment x]
   MetaNetX MNXR104803

225. Urate Export from Peroxisome (Kidney_URATEtx)
   Uric acid [compartment x] => Uric acid [cytosol]
   MetaNetX MNXR105145

226. Xanthine Diffusion in Peroxisome (Kidney_XANtx)
   Xanthine [cytosol] => Xanthine [compartment x]
   MetaNetX MNXR105226

227. Neurotransmitter:Sodium Symporter (Nss) Tcdb:2.A.22.3.3 (Kidney_r0934)
   Taurine [cytosol] => Taurine [compartment x]
   Genes: SLC6A6
   MetaNetX MNXR104733

228. Mct 1 Transport Reaction (Kidney_r0954)
   Mevalonic acid [cytosol] <=> Mevalonic acid [compartment x]
   Genes: SLC16A1
   MetaNetX MNXR105406

229. Postulated Transport Reaction (Kidney_r0990)
   Choloyl-CoA [compartment x] <=> Choloyl-CoA [cytosol]
   MetaNetX MNXR105412

230. Postulated Transport Reaction (Kidney_r1012)
   H2O [endoplasmic reticulum] + "3a,7a-Dihydroxy-5b-cholestanoyl-CoA" [endoplasmic reticulum] + ATP [endoplasmic reticulum] => "3a,7a-Dihydroxy-5b-cholestanoyl-CoA" [compartment x] + ADP [endoplasmic reticulum] + Hydrogen Ion [endoplasmic reticulum] + Phosphate [endoplasmic reticulum]
   MetaNetX MNXR105423

231. HMR_1701 (Kidney_HMR_1701), EC 1.3.1.3, 1.3.99.6
   "3a,7a-Dihydroxy-5b-cholestanoyl-CoA" [cytosol] <=> "3a,7a-Dihydroxy-5b-cholestanoyl-CoA" [compartment x]

232. Postulated Transport Reaction (Kidney_r1014)
   H2O [endoplasmic reticulum] + "(25R)-3alpha,7alpha,12alpha-Trihydroxy-5beta-cholestan-26-oyl-CoA" [endoplasmic reticulum] + ATP [endoplasmic reticulum] => "(25R)-3alpha,7alpha,12alpha-Trihydroxy-5beta-cholestan-26-oyl-CoA" [compartment x] + ADP [endoplasmic reticulum] + Hydrogen Ion [endoplasmic reticulum] + Phosphate [endoplasmic reticulum]
   MetaNetX MNXR105424

233. Postulated Transport Reaction (Kidney_r1019)
   Chenodeoxycholoyl-CoA [compartment x] <=> Chenodeoxycholoyl-CoA [cytosol]
   MetaNetX MNXR105425

234. Mitochondrial Carrier (Mc) Tcdb:2.A.29.7.2 (Kidney_r1147)
   Oxoglutaric acid [cytosol] + Isocitric acid [mitochondrion] <=> Oxoglutaric acid [mitochondrion] + Isocitric acid [cytosol]
   Genes: SLC25A1

235. Active Transport (Kidney_r1148)
   Oxoglutaric acid [cytosol] + Isocitric acid [compartment x] <=> Oxoglutaric acid [compartment x] + Isocitric acid [cytosol]
   MetaNetX MNXR95658

236. HMR_6986 (Kidney_HMR_6986), EC 1.1.99.1
   Isocitric acid [cytosol] <=> Isocitric acid [compartment x]

237. Postulated Transport Reaction (Kidney_r1292)
   Propionyl-CoA [cytosol] <=> Propionyl-CoA [compartment x]
   MetaNetX MNXR103102

238. Free Diffusion (Kidney_r1428)
   Dihydroxyacetone phosphate [cytosol] <=> Dihydroxyacetone phosphate [compartment x]
   MetaNetX MNXR97366

239. Free Diffusion (Kidney_r1429)
   Glycerol 3-phosphate [cytosol] <=> Glycerol 3-phosphate [compartment x]

240. ATP-Binding Cassette (ABC) Tcdb:3.A.1.203.3 (Kidney_r2497)
   H2O [cytosol] + ATP [cytosol] + Arachidonic acid [cytosol] => Hydrogen Ion [cytosol] + ADP [cytosol] + Phosphate [cytosol] + Arachidonic acid [compartment x]
   Genes: ABCD1
   MetaNetX MNXR105486

241. ATP-Binding Cassette (ABC) Tcdb:3.A.1.203.3 (Kidney_r2502)
   H2O [cytosol] + ATP [cytosol] + Linoleoyl-CoA [cytosol] => Hydrogen Ion [cytosol] + ADP [cytosol] + Phosphate [cytosol] + Linoleoyl-CoA [compartment x]
   Genes: ABCD1
   MetaNetX MNXR106314

242. Transport of Nervonylcoa into Peroxisomes (Kidney_NRVNCCOAtxc)
   H2O [cytosol] + ATP [cytosol] + Nervonyl CoA [cytosol] => Hydrogen Ion [cytosol] + ADP [cytosol] + Phosphate [cytosol] + Nervonyl CoA [compartment x]
   Genes: ABCD1 and ABCD2
   MetaNetX MNXR102021

243. Lactate Transport (Kidney_LACLt)
   L-Lactic acid [compartment x] => L-Lactic acid [cytosol]
   MetaNetX MNXR100999

244. Transport Reaction for Malate (Kidney_MAL_Ltx)
   L-Malic acid [compartment x] <=> L-Malic acid [cytosol]
   MetaNetX MNXR101367

245. HMR_1104 (Kidney_HMR_1104)
   Leukotriene B4 [cytosol] <=> Leukotriene B4 [compartment x]

246. HMR_1283 (Kidney_HMR_1283)
   "10,11-Dihydro-12-Epi-Leukotriene B4" [cytosol] <=> "10,11-Dihydro-12-Epi-Leukotriene B4" [compartment x]

247. HMR_3867 (Kidney_HMR_3867), EC 3.1.1.13
   Formaldehyde [cytosol] <=> Formaldehyde [compartment x]

248. HMR_9680 (Kidney_HMR_9680)
   Oxalacetic acid [compartment x] <=> Oxalacetic acid [cytosol]

249. Fatty Acid Intracellular Transport (Spleen_ARACHCOAtx)
   Eicosanoyl-CoA [cytosol] <=> Eicosanoyl-CoA [compartment x]
   MetaNetX MNXR95914

250. Fatty Acid Intracellular Transport (Spleen_ARACHDCOAtx)
   Arachidonyl-CoA [cytosol] <=> Arachidonyl-CoA [compartment x]
   MetaNetX MNXR95917

251. CO2 Peroxisomal Transport (Spleen_CO2tp)
   CO2 [cytosol] <=> CO2 [compartment x]
   MetaNetX MNXR96810

252. "Transport of Coenzyme A, Peroxisome" (Spleen_COAtp)
   CoA [cytosol] <=> CoA [compartment x]
   MetaNetX MNXR96815

253. Fatty Acid Intracellular Transport (Spleen_DCSPTN1COAtx)
   "Docosa-4,7,10,13,16-pentaenoyl CoA" [cytosol] <=> "Docosa-4,7,10,13,16-pentaenoyl CoA" [compartment x]
   MetaNetX MNXR97194

254. "Lipid, Flip-Flop Intracellular Transport" (Spleen_FRDPtr)
   Farnesyl pyrophosphate [compartment x] <=> Farnesyl pyrophosphate [endoplasmic reticulum]
   MetaNetX MNXR99646

255. "Transport of Glycine, Passive, Peroxisomal" (Spleen_GLYtp)
   Glycine [cytosol] <=> Glycine [compartment x]
   MetaNetX MNXR100371

256. "H2O Transport, Peroxisomal" (Spleen_H2Otp)
   H2O [cytosol] <=> H2O [compartment x]
   MetaNetX MNXR98641

257. Hydroxymethylglutaryl Coenzyme A Reversible Peroxisomal Transport (Spleen_HMGCOAtx)
   3-Hydroxy-3-methylglutaryl-CoA [cytosol] <=> 3-Hydroxy-3-methylglutaryl-CoA [compartment x]
   MetaNetX MNXR100661

258. "Isopentenyl Diphosphate Transport, Peroxisomal" (Spleen_IPDPtx)
   Isopentenyl pyrophosphate [compartment x] <=> Isopentenyl pyrophosphate [cytosol]
   MetaNetX MNXR100876

259. "Transport of Oxygen, Peroxisomal" (Spleen_O2tp)
   Oxygen [cytosol] <=> Oxygen [compartment x]
   MetaNetX MNXR102090

260. Fatty Acid Intracellular Transport (Spleen_OCCOAtx)
   Octanoyl-CoA [cytosol] <=> Octanoyl-CoA [compartment x]
   MetaNetX MNXR102138

261. "Phosphate Transporter, Peroxisome" (Spleen_PItx)
   Phosphate [cytosol] <=> Phosphate [compartment x]
   MetaNetX MNXR102871

262. "Diphosphate Transporter, Peroxisome" (Spleen_PPItx)
   Pyrophosphate [cytosol] <=> Pyrophosphate [compartment x]
   MetaNetX MNXR103112

263. "Transport of Sarcosine, Peroxisomal" (Spleen_SARCStp)
   Sarcosine [cytosol] => Sarcosine [compartment x]
   MetaNetX MNXR104273

264. Sterol Carrier Protein 2 (Spleen_SCP22x)
   "4,8 Dimethylnonanoyl Coenzyme A" [cytosol] <=> "4,8 Dimethylnonanoyl Coenzyme A" [compartment x]
   Genes: SCP2
   MetaNetX MNXR104294

265. Fatty Acid Intracellular Transport (Spleen_STCOAtx)
   Stearoyl-CoA [cytosol] <=> Stearoyl-CoA [compartment x]
   MetaNetX MNXR104598

266. Fatty Acid Intracellular Transport (Spleen_TMNDNCCOAtx)
   "(5Z,8Z,11Z,14Z,17Z)-Icosapentaenoyl-CoA" [cytosol] <=> "(5Z,8Z,11Z,14Z,17Z)-Icosapentaenoyl-CoA" [compartment x]
   MetaNetX MNXR104902

267. Mct 1 Transport Reaction (Spleen_r0954)
   Mevalonic acid [cytosol] <=> Mevalonic acid [compartment x]
   Genes: SLC16A1
   MetaNetX MNXR105406

268. Active Transport (Spleen_r1148)
   Oxoglutaric acid [cytosol] + Isocitric acid [compartment x] <=> Oxoglutaric acid [compartment x] + Isocitric acid [cytosol]
   MetaNetX MNXR95658

269. Free Diffusion (Spleen_r1428)
   Dihydroxyacetone phosphate [cytosol] <=> Dihydroxyacetone phosphate [compartment x]
   MetaNetX MNXR97366

270. Free Diffusion (Spleen_r1429)
   Glycerol 3-phosphate [cytosol] <=> Glycerol 3-phosphate [compartment x]

271. ATP-Binding Cassette (ABC) Tcdb:3.A.1.203.3 (Spleen_r2497)
   H2O [cytosol] + ATP [cytosol] + Arachidonic acid [cytosol] => Hydrogen Ion [cytosol] + ADP [cytosol] + Phosphate [cytosol] + Arachidonic acid [compartment x]
   Genes: ABCD1
   MetaNetX MNXR105486

272. Major Facilitator (Mfs) Tcdb:2.A.1.13.1 (Spleen_r2516)
   Hydrogen Ion [compartment x] + L-Lactic acid [compartment x] <=> Hydrogen Ion [cytosol] + L-Lactic acid [cytosol]
   Genes: SLC16A1
   MetaNetX MNXR101277

273. Transport of Dimethylnonanoylcarnitine from Peroxisomes to Cytosol (Spleen_C9BRxtc)
   "4,8-Dimethylnonanoyl Carnitine" [compartment x] <=> "4,8-Dimethylnonanoyl Carnitine" [cytosol]
   Genes: SLC25A20
   MetaNetX MNXR96433

274. Transport of Docosapentenoylcoa into Peroxisomes. (Spleen_DCSPTN1COAtxc)
   H2O [cytosol] + ATP [cytosol] + "Docosa-4,7,10,13,16-pentaenoyl CoA" [cytosol] => Hydrogen Ion [cytosol] + ADP [cytosol] + Phosphate [cytosol] + "Docosa-4,7,10,13,16-pentaenoyl CoA" [compartment x]
   Genes: ABCD1 and ABCD2
   MetaNetX MNXR97195

275. Transport Reaction for Malate (Spleen_MAL_Ltx)
   L-Malic acid [compartment x] <=> L-Malic acid [cytosol]
   MetaNetX MNXR101367

276. HMR_3106 (Spleen_HMR_3106)
   Acetyl-CoA [cytosol] <=> Acetyl-CoA [compartment x]

277. HMR_3867 (Spleen_HMR_3867), EC 3.1.1.13
   Formaldehyde [cytosol] <=> Formaldehyde [compartment x]

278. HMR_9680 (Spleen_HMR_9680)
   Oxalacetic acid [compartment x] <=> Oxalacetic acid [cytosol]

279. Fatty Acid Intracellular Transport (Brain_ARACHDCOAtx)
   Arachidonyl-CoA [cytosol] <=> Arachidonyl-CoA [compartment x]
   MetaNetX MNXR95917

280. Fatty Acid Intracellular Transport (Brain_C226COAtx)
   Cervonyl Coenzyme A [cytosol] <=> Cervonyl Coenzyme A [compartment x]
   MetaNetX MNXR96402

281. Fatty Acid Intracellular Transport (Brain_CLPNDCOAtx)
   Clupanodonyl CoA [cytosol] <=> Clupanodonyl CoA [compartment x]
   MetaNetX MNXR96770

282. CO2 Peroxisomal Transport (Brain_CO2tp)
   CO2 [cytosol] <=> CO2 [compartment x]
   MetaNetX MNXR96810

283. "Transport of Coenzyme A, Peroxisome" (Brain_COAtp)
   CoA [cytosol] <=> CoA [compartment x]
   MetaNetX MNXR96815

284. "Carnitine-Propcarnitine Carrier, Peroxisomal" (Brain_CRNCAR3tp)
   L-Carnitine [cytosol] + Propionylcarnitine [compartment x] => L-Carnitine [compartment x] + Propionylcarnitine [cytosol]
   MetaNetX MNXR96897

285. Bile Acid Intracellular Transport (Brain_DGCHOLtx)
   Chenodeoxycholic acid glycine conjugate [compartment x] <=> Chenodeoxycholic acid glycine conjugate [cytosol]
   MetaNetX MNXR97264

286. "Lipid, Flip-Flop Intracellular Transport" (Brain_DHCHOLESTANATEtm)
   "3a,7a-Dihydroxycoprostanic acid" [mitochondrion] <=> "3a,7a-Dihydroxycoprostanic acid" [compartment x]
   MetaNetX MNXR97377

287. "Transport of FADH2, Peroxisomal" (Brain_FADH2tx)
   FADH [cytosol] <=> FADH [compartment x]
   MetaNetX MNXR99212

288. "Transport of FAD, Peroxisomal" (Brain_FADtx)
   FAD [cytosol] <=> FAD [compartment x]
   MetaNetX MNXR99217

289. "H2O Transport, Peroxisomal" (Brain_H2Otp)
   H2O [cytosol] <=> H2O [compartment x]
   MetaNetX MNXR98641

290. Hydroxymethylglutaryl Coenzyme A Reversible Peroxisomal Transport (Brain_HMGCOAtx)
   3-Hydroxy-3-methylglutaryl-CoA [cytosol] <=> 3-Hydroxy-3-methylglutaryl-CoA [compartment x]
   MetaNetX MNXR100661

291. Fatty Acid Intracellular Transport (Brain_LGNCCOAtx)
   Tetracosanoyl-CoA [cytosol] <=> Tetracosanoyl-CoA [compartment x]

292. Sodium Transport via Diffusion (Perioxisome) (Brain_NAtx)
   Sodium [cytosol] <=> Sodium [compartment x]
   MetaNetX MNXR101804

293. "Transport of Ammonium ion, Peroxisomal " (Brain_NH4tp)
   Ammonia [cytosol] <=> Ammonia [compartment x]
   MetaNetX MNXR101950

294. "Transport of Oxygen, Peroxisomal" (Brain_O2tp)
   Oxygen [cytosol] <=> Oxygen [compartment x]
   MetaNetX MNXR102090

295. Fatty Acid Intracellular Transport (Brain_OCCOAtx)
   Octanoyl-CoA [cytosol] <=> Octanoyl-CoA [compartment x]
   MetaNetX MNXR102138

296. "Diphosphate Transporter, Peroxisome" (Brain_PPItx)
   Pyrophosphate [cytosol] <=> Pyrophosphate [compartment x]
   MetaNetX MNXR103112

297. "Transport of Sarcosine, Peroxisomal" (Brain_SARCStp)
   Sarcosine [cytosol] => Sarcosine [compartment x]
   MetaNetX MNXR104273

298. Neurotransmitter:Sodium Symporter (Nss) Tcdb:2.A.22.3.3 (Brain_r0934)
   Taurine [cytosol] => Taurine [compartment x]
   Genes: SLC6A6
   MetaNetX MNXR104733

299. Mct 1 Transport Reaction (Brain_r0954)
   Mevalonic acid [cytosol] <=> Mevalonic acid [compartment x]
   Genes: SLC16A1
   MetaNetX MNXR105406

300. Postulated Transport Reaction (Brain_r1019)
   Chenodeoxycholoyl-CoA [compartment x] <=> Chenodeoxycholoyl-CoA [cytosol]
   MetaNetX MNXR105425

301. Active Transport (Brain_r1148)
   Oxoglutaric acid [cytosol] + Isocitric acid [compartment x] <=> Oxoglutaric acid [compartment x] + Isocitric acid [cytosol]
   MetaNetX MNXR95658

302. "Akg Transporter, Peroxisome" (Brain_AKGtp)
   Oxoglutaric acid [cytosol] <=> Oxoglutaric acid [compartment x]
   MetaNetX MNXR95663

303. Postulated Transport Reaction (Brain_r1292)
   Propionyl-CoA [cytosol] <=> Propionyl-CoA [compartment x]
   MetaNetX MNXR103102

304. ATP-Binding Cassette (ABC) Tcdb:3.A.1.203.3 (Brain_r2497)
   H2O [cytosol] + ATP [cytosol] + Arachidonic acid [cytosol] => Hydrogen Ion [cytosol] + ADP [cytosol] + Phosphate [cytosol] + Arachidonic acid [compartment x]
   Genes: ABCD1
   MetaNetX MNXR105486

305. Major Facilitator (Mfs) Tcdb:2.A.1.13.1 (Brain_r2516)
   Hydrogen Ion [compartment x] + L-Lactic acid [compartment x] <=> Hydrogen Ion [cytosol] + L-Lactic acid [cytosol]
   Genes: SLC16A1
   MetaNetX MNXR101277

306. Transport of Lignocericyl Coenzyme A from Cytosol to Peroxisome. (Brain_LGNCCOAtcx)
   H2O [cytosol] + ATP [cytosol] + Tetracosanoyl-CoA [cytosol] => Hydrogen Ion [cytosol] + ADP [cytosol] + Phosphate [cytosol] + Tetracosanoyl-CoA [compartment x]
   Genes: ABCD1 and ABCD2

307. Transport Reaction for Malate (Brain_MAL_Ltx)
   L-Malic acid [compartment x] <=> L-Malic acid [cytosol]
   MetaNetX MNXR101367

308. "Transport of Hexanoate, Peroxisome" (Brain_HXCOAtx)
   Hexanoyl-CoA [compartment x] <=> Hexanoyl-CoA [cytosol]

309. HMR_1104 (Brain_HMR_1104)
   Leukotriene B4 [cytosol] <=> Leukotriene B4 [compartment x]

310. HMR_1283 (Brain_HMR_1283)
   "10,11-Dihydro-12-Epi-Leukotriene B4" [cytosol] <=> "10,11-Dihydro-12-Epi-Leukotriene B4" [compartment x]

311. HMR_3106 (Brain_HMR_3106)
   Acetyl-CoA [cytosol] <=> Acetyl-CoA [compartment x]

312. HMR_3867 (Brain_HMR_3867), EC 3.1.1.13
   Formaldehyde [cytosol] <=> Formaldehyde [compartment x]

313. HMR_9680 (Brain_HMR_9680)
   Oxalacetic acid [compartment x] <=> Oxalacetic acid [cytosol]

314. Fatty Acid Intracellular Transport (Lung_ADRNCOAtx)
   Adrenyl coenzyme A [cytosol] <=> Adrenyl coenzyme A [compartment x]
   MetaNetX MNXR95485

315. Fatty Acid Intracellular Transport (Lung_ARACHCOAtx)
   Eicosanoyl-CoA [cytosol] <=> Eicosanoyl-CoA [compartment x]
   MetaNetX MNXR95914

316. Fatty Acid Intracellular Transport (Lung_ARACHDCOAtx)
   Arachidonyl-CoA [cytosol] <=> Arachidonyl-CoA [compartment x]
   MetaNetX MNXR95917

317. Fatty Acid Intracellular Transport (Lung_C226COAtx)
   Cervonyl Coenzyme A [cytosol] <=> Cervonyl Coenzyme A [compartment x]
   MetaNetX MNXR96402

318. Fatty Acid Intracellular Transport (Lung_CLPNDCOAtx)
   Clupanodonyl CoA [cytosol] <=> Clupanodonyl CoA [compartment x]
   MetaNetX MNXR96770

319. CO2 Peroxisomal Transport (Lung_CO2tp)
   CO2 [cytosol] <=> CO2 [compartment x]
   MetaNetX MNXR96810

320. "Transport of Coenzyme A, Peroxisome" (Lung_COAtp)
   CoA [cytosol] <=> CoA [compartment x]
   MetaNetX MNXR96815

321. Carnitine Transport Peroxisome to Mitochondria (Lung_CRNtx)
   "4,8-Dimethylnonanoyl Carnitine" [compartment x] <=> "4,8-Dimethylnonanoyl Carnitine" [mitochondrion]
   MetaNetX MNXR96433

322. Fatty Acid Intracellular Transport (Lung_DCSPTN1COAtx)
   "Docosa-4,7,10,13,16-pentaenoyl CoA" [cytosol] <=> "Docosa-4,7,10,13,16-pentaenoyl CoA" [compartment x]
   MetaNetX MNXR97194

323. "Transport of FADH2, Peroxisomal" (Lung_FADH2tx)
   FADH [cytosol] <=> FADH [compartment x]
   MetaNetX MNXR99212

324. "Transport of FAD, Peroxisomal" (Lung_FADtx)
   FAD [cytosol] <=> FAD [compartment x]
   MetaNetX MNXR99217

325. "Lipid, Flip-Flop Intracellular Transport" (Lung_FRDPtr)
   Farnesyl pyrophosphate [compartment x] <=> Farnesyl pyrophosphate [endoplasmic reticulum]
   MetaNetX MNXR99646

326. "Transport of Glycine, Passive, Peroxisomal" (Lung_GLYtp)
   Glycine [cytosol] <=> Glycine [compartment x]
   MetaNetX MNXR100371

327. Transport of Trans-Hexadec-2-Enoyl Coenzyme A (Lung_HDD2COAtx)
   (2E)-Hexadecenoyl-CoA [cytosol] <=> (2E)-Hexadecenoyl-CoA [compartment x]
   MetaNetX MNXR100584

328. Hydroxymethylglutaryl Coenzyme A Reversible Peroxisomal Transport (Lung_HMGCOAtx)
   3-Hydroxy-3-methylglutaryl-CoA [cytosol] <=> 3-Hydroxy-3-methylglutaryl-CoA [compartment x]
   MetaNetX MNXR100661

329. "Isopentenyl Diphosphate Transport, Peroxisomal" (Lung_IPDPtx)
   Isopentenyl pyrophosphate [compartment x] <=> Isopentenyl pyrophosphate [cytosol]
   MetaNetX MNXR100876

330. Sodium Transport via Diffusion (Perioxisome) (Lung_NAtx)
   Sodium [cytosol] <=> Sodium [compartment x]
   MetaNetX MNXR101804

331. Fatty Acid Intracellular Transport (Lung_NRVNCCOAtx)
   Nervonyl CoA [cytosol] <=> Nervonyl CoA [compartment x]
   MetaNetX MNXR102020

332. "Transport of Oxygen, Peroxisomal" (Lung_O2tp)
   Oxygen [cytosol] <=> Oxygen [compartment x]
   MetaNetX MNXR102090

333. Fatty Acid Intracellular Transport (Lung_OCCOAtx)
   Octanoyl-CoA [cytosol] <=> Octanoyl-CoA [compartment x]
   MetaNetX MNXR102138

334. Fatty Acid Intracellular Transport (Lung_ODECOAtx)
   Oleoyl-CoA [cytosol] <=> Oleoyl-CoA [compartment x]
   MetaNetX MNXR102156

335. "Phosphate Transporter, Peroxisome" (Lung_PItx)
   Phosphate [cytosol] <=> Phosphate [compartment x]
   MetaNetX MNXR102871

336. "Diphosphate Transporter, Peroxisome" (Lung_PPItx)
   Pyrophosphate [cytosol] <=> Pyrophosphate [compartment x]
   MetaNetX MNXR103112

337. "Transport of Pristanoyl Coenzyme A, Peroxisomal" (Lung_PRISTCOAtx)
   Pristanoyl Coenzyme A [compartment x] <=> Pristanoyl Coenzyme A [cytosol]
   MetaNetX MNXR103184

338. "Transport of Pristanic Acid, Peroxisomal" (Lung_PRISTtx)
   Pristanic acid [compartment x] <=> Pristanic acid [cytosol]
   MetaNetX MNXR103185

339. "Transport of Sarcosine, Peroxisomal" (Lung_SARCStp)
   Sarcosine [cytosol] => Sarcosine [compartment x]
   MetaNetX MNXR104273

340. Sterol Carrier Protein 2 (Lung_SCP22x)
   "4,8 Dimethylnonanoyl Coenzyme A" [cytosol] <=> "4,8 Dimethylnonanoyl Coenzyme A" [compartment x]
   Genes: SCP2
   MetaNetX MNXR104294

341. "Succinate Transporter, Peroxisome" (Lung_SUCCtp)
   Succinic acid [cytosol] <=> Succinic acid [compartment x]
   MetaNetX MNXR104619

342. "Lipid, Flip-Flop Intracellular Transport" (Lung_THCHOLSTOICtm)
   "3a,7a,12a-Trihydroxy-5b-cholestanoic acid" [mitochondrion] <=> "3a,7a,12a-Trihydroxy-5b-cholestanoic acid" [compartment x]
   MetaNetX MNXR104803

343. Neurotransmitter:Sodium Symporter (Nss) Tcdb:2.A.22.3.3 (Lung_r0934)
   Taurine [cytosol] => Taurine [compartment x]
   Genes: SLC6A6
   MetaNetX MNXR104733

344. Mct 1 Transport Reaction (Lung_r0954)
   Mevalonic acid [cytosol] <=> Mevalonic acid [compartment x]
   Genes: SLC16A1
   MetaNetX MNXR105406

345. Postulated Transport Reaction (Lung_r0990)
   Choloyl-CoA [compartment x] <=> Choloyl-CoA [cytosol]
   MetaNetX MNXR105412

346. Postulated Transport Reaction (Lung_r1019)
   Chenodeoxycholoyl-CoA [compartment x] <=> Chenodeoxycholoyl-CoA [cytosol]
   MetaNetX MNXR105425

347. Free Diffusion (Lung_r1428)
   Dihydroxyacetone phosphate [cytosol] <=> Dihydroxyacetone phosphate [compartment x]
   MetaNetX MNXR97366

348. Free Diffusion (Lung_r1429)
   Glycerol 3-phosphate [cytosol] <=> Glycerol 3-phosphate [compartment x]

349. ATP-Binding Cassette (ABC) Tcdb:3.A.1.203.3 (Lung_r2497)
   H2O [cytosol] + ATP [cytosol] + Arachidonic acid [cytosol] => Hydrogen Ion [cytosol] + ADP [cytosol] + Phosphate [cytosol] + Arachidonic acid [compartment x]
   Genes: ABCD1
   MetaNetX MNXR105486

350. Major Facilitator (Mfs) Tcdb:2.A.1.13.1 (Lung_r2516)
   Hydrogen Ion [compartment x] + L-Lactic acid [compartment x] <=> Hydrogen Ion [cytosol] + L-Lactic acid [cytosol]
   Genes: SLC16A1
   MetaNetX MNXR101277

351. ATP-Binding Cassette (ABC) Tcdb:3.A.1.203.3 (Lung_r2502)
   H2O [cytosol] + ATP [cytosol] + Linoleoyl-CoA [cytosol] => Hydrogen Ion [cytosol] + ADP [cytosol] + Phosphate [cytosol] + Linoleoyl-CoA [compartment x]
   Genes: ABCD1
   MetaNetX MNXR106314

352. ATP-Binding Cassette (ABC) Tcdb:3.A.1.203.1 (Lung_r2517)
   H2O [cytosol] + ATP [cytosol] + "3a,7a,12a-Trihydroxy-5b-cholestanoic acid" [cytosol] => Hydrogen Ion [cytosol] + ADP [cytosol] + Phosphate [cytosol] + "3a,7a,12a-Trihydroxy-5b-cholestanoic acid" [compartment x]
   Genes: ABCD3
   MetaNetX MNXR106326

353. Transport of Acetylcarnitine from Peroxisomes to Cytosol (Lung_C2tcx)
   L-Acetylcarnitine [compartment x] <=> L-Acetylcarnitine [cytosol]
   Genes: SLC25A20

354. Transport of Docosapentenoylcoa into Peroxisomes. (Lung_DCSPTN1COAtxc)
   H2O [cytosol] + ATP [cytosol] + "Docosa-4,7,10,13,16-pentaenoyl CoA" [cytosol] => Hydrogen Ion [cytosol] + ADP [cytosol] + Phosphate [cytosol] + "Docosa-4,7,10,13,16-pentaenoyl CoA" [compartment x]
   Genes: ABCD1 and ABCD2
   MetaNetX MNXR97195

355. Lactate Transport (Lung_LACLt)
   L-Lactic acid [compartment x] => L-Lactic acid [cytosol]
   MetaNetX MNXR100999

356. Transport Reaction for Malate (Lung_MAL_Ltx)
   L-Malic acid [compartment x] <=> L-Malic acid [cytosol]
   MetaNetX MNXR101367

357. HMR_1104 (Lung_HMR_1104)
   Leukotriene B4 [cytosol] <=> Leukotriene B4 [compartment x]

358. HMR_1283 (Lung_HMR_1283)
   "10,11-Dihydro-12-Epi-Leukotriene B4" [cytosol] <=> "10,11-Dihydro-12-Epi-Leukotriene B4" [compartment x]

359. HMR_1701 (Lung_HMR_1701), EC 1.3.1.3, 1.3.99.6
   "3a,7a-Dihydroxy-5b-cholestanoyl-CoA" [cytosol] <=> "3a,7a-Dihydroxy-5b-cholestanoyl-CoA" [compartment x]

360. HMR_3106 (Lung_HMR_3106)
   Acetyl-CoA [cytosol] <=> Acetyl-CoA [compartment x]

361. HMR_3867 (Lung_HMR_3867), EC 3.1.1.13
   Formaldehyde [cytosol] <=> Formaldehyde [compartment x]

362. HMR_9680 (Lung_HMR_9680)
   Oxalacetic acid [compartment x] <=> Oxalacetic acid [cytosol]

363. Acetoacetate Intracellular Transport Unknown Mechanism (Muscle_ACACtx)
   Acetoacetic acid [cytosol] <=> Acetoacetic acid [compartment x]
   MetaNetX MNXR95208

364. Fatty Acid Intracellular Transport (Muscle_ADRNCOAtx)
   Adrenyl coenzyme A [cytosol] <=> Adrenyl coenzyme A [compartment x]
   MetaNetX MNXR95485

365. Fatty Acid Intracellular Transport (Muscle_ARACHCOAtx)
   Eicosanoyl-CoA [cytosol] <=> Eicosanoyl-CoA [compartment x]
   MetaNetX MNXR95914

366. Fatty Acid Intracellular Transport (Muscle_ARACHDCOAtx)
   Arachidonyl-CoA [cytosol] <=> Arachidonyl-CoA [compartment x]
   MetaNetX MNXR95917

367. Fatty Acid Intracellular Transport (Muscle_C226COAtx)
   Cervonyl Coenzyme A [cytosol] <=> Cervonyl Coenzyme A [compartment x]
   MetaNetX MNXR96402

368. CO2 Peroxisomal Transport (Muscle_CO2tp)
   CO2 [cytosol] <=> CO2 [compartment x]
   MetaNetX MNXR96810

369. "Transport of Coenzyme A, Peroxisome" (Muscle_COAtp)
   CoA [cytosol] <=> CoA [compartment x]
   MetaNetX MNXR96815

370. Carnitine Transport Peroxisome to Mitochondria (Muscle_CRNtx)
   "4,8-Dimethylnonanoyl Carnitine" [compartment x] <=> "4,8-Dimethylnonanoyl Carnitine" [mitochondrion]
   MetaNetX MNXR96433

371. Fatty Acid Intracellular Transport (Muscle_DCSPTN1COAtx)
   "Docosa-4,7,10,13,16-pentaenoyl CoA" [cytosol] <=> "Docosa-4,7,10,13,16-pentaenoyl CoA" [compartment x]
   MetaNetX MNXR97194

372. "Lipid, Flip-Flop Intracellular Transport" (Muscle_FRDPtr)
   Farnesyl pyrophosphate [compartment x] <=> Farnesyl pyrophosphate [endoplasmic reticulum]
   MetaNetX MNXR99646

373. Hydrogen Peroxide Peroxisomal Transport via Diffusion (Muscle_H2O2tp)
   Hydrogen peroxide [cytosol] <=> Hydrogen peroxide [compartment x]
   MetaNetX MNXR98640

374. Transport of Trans-Hexadec-2-Enoyl Coenzyme A (Muscle_HDD2COAtx)
   (2E)-Hexadecenoyl-CoA [cytosol] <=> (2E)-Hexadecenoyl-CoA [compartment x]
   MetaNetX MNXR100584

375. Hydroxymethylglutaryl Coenzyme A Reversible Peroxisomal Transport (Muscle_HMGCOAtx)
   3-Hydroxy-3-methylglutaryl-CoA [cytosol] <=> 3-Hydroxy-3-methylglutaryl-CoA [compartment x]
   MetaNetX MNXR100661

376. Hypoxanthine Diffusion in Peroxisome (Muscle_HXANtx)
   Hypoxanthine [cytosol] => Hypoxanthine [compartment x]
   MetaNetX MNXR100749

377. "Isopentenyl Diphosphate Transport, Peroxisomal" (Muscle_IPDPtx)
   Isopentenyl pyrophosphate [compartment x] <=> Isopentenyl pyrophosphate [cytosol]
   MetaNetX MNXR100876

378. "Transport of L-Lysine, Peroxisomal (Irreversible)" (Muscle_LYStip)
   L-Lysine [cytosol] => L-Lysine [compartment x]
   MetaNetX MNXR101269

379. "Transport of NADPH, Peroxisome" (Muscle_NADPHtxu)
   NADPH [cytosol] => NADPH [compartment x]
   MetaNetX MNXR101894

380. "Transport of NADP, Peroxisome" (Muscle_NADPtxu)
   NADP [compartment x] => NADP [cytosol]
   MetaNetX MNXR101896

381. Sodium Transport via Diffusion (Perioxisome) (Muscle_NAtx)
   Sodium [cytosol] <=> Sodium [compartment x]
   MetaNetX MNXR101804

382. "Transport of Ammonium ion, Peroxisomal " (Muscle_NH4tp)
   Ammonia [cytosol] <=> Ammonia [compartment x]
   MetaNetX MNXR101950

383. Fatty Acid Intracellular Transport (Muscle_NRVNCCOAtx)
   Nervonyl CoA [cytosol] <=> Nervonyl CoA [compartment x]
   MetaNetX MNXR102020

384. "Transport of Oxygen, Peroxisomal" (Muscle_O2tp)
   Oxygen [cytosol] <=> Oxygen [compartment x]
   MetaNetX MNXR102090

385. Fatty Acid Intracellular Transport (Muscle_OCCOAtx)
   Octanoyl-CoA [cytosol] <=> Octanoyl-CoA [compartment x]
   MetaNetX MNXR102138

386. Fatty Acid Intracellular Transport (Muscle_ODECOAtx)
   Oleoyl-CoA [cytosol] <=> Oleoyl-CoA [compartment x]
   MetaNetX MNXR102156

387. "Phosphate Transporter, Peroxisome" (Muscle_PItx)
   Phosphate [cytosol] <=> Phosphate [compartment x]
   MetaNetX MNXR102871

388. "Diphosphate Transporter, Peroxisome" (Muscle_PPItx)
   Pyrophosphate [cytosol] <=> Pyrophosphate [compartment x]
   MetaNetX MNXR103112

389. Sterol Carrier Protein 2 (Muscle_SCP22x)
   "4,8 Dimethylnonanoyl Coenzyme A" [cytosol] <=> "4,8 Dimethylnonanoyl Coenzyme A" [compartment x]
   Genes: SCP2
   MetaNetX MNXR104294

390. "Succinate Transporter, Peroxisome" (Muscle_SUCCtp)
   Succinic acid [cytosol] <=> Succinic acid [compartment x]
   MetaNetX MNXR104619

391. Bile Acid Intracellular Transport (Muscle_TCHOLAtx)
   Taurocholic acid [compartment x] <=> Taurocholic acid [cytosol]
   MetaNetX MNXR104745

392. "2, 3, 4, 5-Tetrahydropyridine-2-Carboxylate Transport, Peroxisomal" (Muscle_THP2Ctp)
   "(S)-2,3,4,5-Tetrahydropiperidine-2-carboxylate" [cytosol] <=> "(S)-2,3,4,5-Tetrahydropiperidine-2-carboxylate" [compartment x]
   MetaNetX MNXR104832

393. Fatty Acid Intracellular Transport (Muscle_TMNDNCCOAtx)
   "(5Z,8Z,11Z,14Z,17Z)-Icosapentaenoyl-CoA" [cytosol] <=> "(5Z,8Z,11Z,14Z,17Z)-Icosapentaenoyl-CoA" [compartment x]
   MetaNetX MNXR104902

394. Urate Export from Peroxisome (Muscle_URATEtx)
   Uric acid [compartment x] => Uric acid [cytosol]
   MetaNetX MNXR105145

395. Xanthine Diffusion in Peroxisome (Muscle_XANtx)
   Xanthine [cytosol] => Xanthine [compartment x]
   MetaNetX MNXR105226

396. Neurotransmitter:Sodium Symporter (Nss) Tcdb:2.A.22.3.3 (Muscle_r0934)
   Taurine [cytosol] => Taurine [compartment x]
   Genes: SLC6A6
   MetaNetX MNXR104733

397. Mct 1 Transport Reaction (Muscle_r0954)
   Mevalonic acid [cytosol] <=> Mevalonic acid [compartment x]
   Genes: SLC16A1
   MetaNetX MNXR105406

398. Free Diffusion (Muscle_r1428)
   Dihydroxyacetone phosphate [cytosol] <=> Dihydroxyacetone phosphate [compartment x]
   MetaNetX MNXR97366

399. Free Diffusion (Muscle_r1429)
   Glycerol 3-phosphate [cytosol] <=> Glycerol 3-phosphate [compartment x]

400. ATP-Binding Cassette (ABC) Tcdb:3.A.1.203.3 (Muscle_r2497)
   H2O [cytosol] + ATP [cytosol] + Arachidonic acid [cytosol] => Hydrogen Ion [cytosol] + ADP [cytosol] + Phosphate [cytosol] + Arachidonic acid [compartment x]
   Genes: ABCD1
   MetaNetX MNXR105486

401. Major Facilitator (Mfs) Tcdb:2.A.1.13.1 (Muscle_r2516)
   Hydrogen Ion [compartment x] + L-Lactic acid [compartment x] <=> Hydrogen Ion [cytosol] + L-Lactic acid [cytosol]
   Genes: SLC16A1
   MetaNetX MNXR101277

402. ATP-Binding Cassette (ABC) Tcdb:3.A.1.203.3 (Muscle_r2502)
   H2O [cytosol] + ATP [cytosol] + Linoleoyl-CoA [cytosol] => Hydrogen Ion [cytosol] + ADP [cytosol] + Phosphate [cytosol] + Linoleoyl-CoA [compartment x]
   Genes: ABCD1
   MetaNetX MNXR106314

403. ATP-Binding Cassette (ABC) Tcdb:3.A.1.203.1 (Muscle_r2517)
   H2O [cytosol] + ATP [cytosol] + "3a,7a,12a-Trihydroxy-5b-cholestanoic acid" [cytosol] => Hydrogen Ion [cytosol] + ADP [cytosol] + Phosphate [cytosol] + "3a,7a,12a-Trihydroxy-5b-cholestanoic acid" [compartment x]
   Genes: ABCD3
   MetaNetX MNXR106326

404. HMR_1623 (Muscle_HMR_1623), EC 1.1.1.270
   "3a,7a,12a-Trihydroxy-5b-cholestanoic acid" [cytosol] <=> "3a,7a,12a-Trihydroxy-5b-cholestanoic acid" [compartment x]

405. Transport of Nervonylcoa into Peroxisomes (Muscle_NRVNCCOAtxc)
   H2O [cytosol] + ATP [cytosol] + Nervonyl CoA [cytosol] => Hydrogen Ion [cytosol] + ADP [cytosol] + Phosphate [cytosol] + Nervonyl CoA [compartment x]
   Genes: ABCD1 and ABCD2
   MetaNetX MNXR102021

406. Lactate Transport (Muscle_LACLt)
   L-Lactic acid [compartment x] => L-Lactic acid [cytosol]
   MetaNetX MNXR100999

407. Transport Reaction for Malate (Muscle_MAL_Ltx)
   L-Malic acid [compartment x] <=> L-Malic acid [cytosol]
   MetaNetX MNXR101367

408. "Transport of L-Pipecolic Acid by Sodium Symport, Intracellular" (Muscle_LPIPECOLtx)
   Sodium [cytosol] + L-Pipecolic acid [cytosol] <=> L-Pipecolic acid [compartment x] + Sodium [compartment x]

409. HMR_3106 (Muscle_HMR_3106)
   Acetyl-CoA [cytosol] <=> Acetyl-CoA [compartment x]

410. HMR_9680 (Muscle_HMR_9680)
   Oxalacetic acid [compartment x] <=> Oxalacetic acid [cytosol]

411. Fatty Acid Intracellular Transport (Skin_ADRNCOAtx)
   Adrenyl coenzyme A [cytosol] <=> Adrenyl coenzyme A [compartment x]
   MetaNetX MNXR95485

412. Fatty Acid Intracellular Transport (Skin_ARACHCOAtx)
   Eicosanoyl-CoA [cytosol] <=> Eicosanoyl-CoA [compartment x]
   MetaNetX MNXR95914

413. Fatty Acid Intracellular Transport (Skin_CLPNDCOAtx)
   Clupanodonyl CoA [cytosol] <=> Clupanodonyl CoA [compartment x]
   MetaNetX MNXR96770

414. CO2 Peroxisomal Transport (Skin_CO2tp)
   CO2 [cytosol] <=> CO2 [compartment x]
   MetaNetX MNXR96810

415. "Transport of Coenzyme A, Peroxisome" (Skin_COAtp)
   CoA [cytosol] <=> CoA [compartment x]
   MetaNetX MNXR96815

416. Fatty Acid Intracellular Transport (Skin_DCSPTN1COAtx)
   "Docosa-4,7,10,13,16-pentaenoyl CoA" [cytosol] <=> "Docosa-4,7,10,13,16-pentaenoyl CoA" [compartment x]
   MetaNetX MNXR97194

417. "Transport of FADH2, Peroxisomal" (Skin_FADH2tx)
   FADH [cytosol] <=> FADH [compartment x]
   MetaNetX MNXR99212

418. "Transport of FAD, Peroxisomal" (Skin_FADtx)
   FAD [cytosol] <=> FAD [compartment x]
   MetaNetX MNXR99217

419. "Lipid, Flip-Flop Intracellular Transport" (Skin_FRDPtr)
   Farnesyl pyrophosphate [compartment x] <=> Farnesyl pyrophosphate [endoplasmic reticulum]
   MetaNetX MNXR99646

420. "Transport of Glycine, Passive, Peroxisomal" (Skin_GLYtp)
   Glycine [cytosol] <=> Glycine [compartment x]
   MetaNetX MNXR100371

421. "H2O Transport, Peroxisomal" (Skin_H2Otp)
   H2O [cytosol] <=> H2O [compartment x]
   MetaNetX MNXR98641

422. Hydroxymethylglutaryl Coenzyme A Reversible Peroxisomal Transport (Skin_HMGCOAtx)
   3-Hydroxy-3-methylglutaryl-CoA [cytosol] <=> 3-Hydroxy-3-methylglutaryl-CoA [compartment x]
   MetaNetX MNXR100661

423. "Isopentenyl Diphosphate Transport, Peroxisomal" (Skin_IPDPtx)
   Isopentenyl pyrophosphate [compartment x] <=> Isopentenyl pyrophosphate [cytosol]
   MetaNetX MNXR100876

424. "Transport of NADPH, Peroxisome" (Skin_NADPHtxu)
   NADPH [cytosol] => NADPH [compartment x]
   MetaNetX MNXR101894

425. "Transport of NADP, Peroxisome" (Skin_NADPtxu)
   NADP [compartment x] => NADP [cytosol]
   MetaNetX MNXR101896